One subsystem of SRR9220772.asm1 (Gibbons-Lab/2021_microbiome_course_data), a genome-scale metabolic model of an organism or community that the file does not name: 43 reactions and 27 genes.
The model file names no subsystems; reactions are grouped by the subsystem or pathway that their identifiers have in BiGG, VMH, KEGG or MetaCyc, so a group may be only a fragment of its pathway.

- (R)-Propane-1,2-diol [cytosol] ⇌ (R)-Propane-1,2-diol [extracellular space]. Assumed Passive Diffusion into Extracellular Space, no gene assigned.
- L Arabinitol [extracellular space] ⇌ L Arabinitol [cytosol]. L arabinitol transport via passive diffusion, no gene assigned.
- 4-Aminobutanoate [extracellular space] + H+ [extracellular space] → 4-Aminobutanoate [cytosol] + H+ [cytosol]. 4 aminobutyrate reversible transport in via proton symport, encoded by k141_10_11.
- Acetaldehyde [extracellular space] ⇌ Acetaldehyde [cytosol]. Acetaldehyde reversible transport, spontaneous (no gene).
- N-Acetyl-D-mannosamine [extracellular space] + Phosphoenolpyruvate [cytosol] → N-Acetyl-D-mannosamine 6-phosphate [cytosol] + Pyruvate [cytosol]. N-acetyl-D-mannosamine transport via PTS, encoded by k141_12_308.
- N-Acetylneuraminate [extracellular space] + H+ [extracellular space] → N-Acetylneuraminate [cytosol] + H+ [cytosol]. N-acetylneuraminate proton symport, encoded by k141_7_170.
- 2-Oxoglutarate [extracellular space] + H+ [extracellular space] → 2-Oxoglutarate [cytosol] + H+ [cytosol]. 2 oxoglutarate reversible transport via symport, encoded by k141_12_162 or k141_18_425.
- L-Alanine [extracellular space] + H+ [extracellular space] → L-Alanine [cytosol] + H+ [cytosol]. L alanine reversible transport via proton symport, encoded by k141_7_85.
- L-Alanine [extracellular space] + Sodium [extracellular space] → L-Alanine [cytosol] + Sodium [cytosol]. Alanine-Sodium symporter, encoded by k141_18_520 or k141_7_85.
- L-Arginine [extracellular space] + H+ [extracellular space] → L-Arginine [cytosol] + H+ [cytosol]. L arganine reversible transport via proton symport, encoded by k141_10_11 or k141_18_520.
- L-Arginine [extracellular space] ⇌ L-Arginine [cytosol]. ARGtiDF, encoded by k141_12_181 or k141_18_520.
- Benzoate [extracellular space] ⇌ Benzoate [cytosol]. Benzoate transport (diffusion), spontaneous (no gene).
- CO2 [extracellular space] ⇌ CO2 [cytosol]. CO2 transporter via diffusion, spontaneous (no gene).
- ATP [cytosol] + Deoxyribose [extracellular space] + H2O [cytosol] → ADP [cytosol] + Deoxyribose [cytosol] + H+ [cytosol] + Phosphate [cytosol]. Deoxyribose transport via ABC system, encoded by k141_18_404 and k141_18_406 and k141_18_407.
- Fe2+ [extracellular space] → Fe2+ [cytosol]. Iron  II  transport, encoded by k141_18_167 or k141_18_375.
- Glycolaldehyde [extracellular space] ⇌ Glycolaldehyde [cytosol]. Glycoaldehydye reversible transport, no gene assigned.
- D-Glyceraldehyde [extracellular space] ⇌ D-Glyceraldehyde [cytosol]. Glyceraldehyde facilitated diffusion, encoded by k141_10_122.
- Glycerol [cytosol] ⇌ Glycerol [extracellular space]. Glycerol transport via channel, encoded by k141_10_122.
- Glycine [extracellular space] + H+ [extracellular space] → Glycine [cytosol] + H+ [cytosol]. Glycine reversible transport via proton symport, encoded by k141_7_77 or k141_7_85.
- Guanine [extracellular space] + H+ [extracellular space] → Guanine [cytosol] + H+ [cytosol]. Guanine reversible transport via proton symport, encoded by k141_12_195.
- H2O [extracellular space] ⇌ H2O [cytosol]. H2O transport via diffusion, encoded by k141_10_122 (can also be spontaneous).
- H+ [extracellular space] + Hypoxanthine [extracellular space] → H+ [cytosol] + Hypoxanthine [cytosol]. Hypoxanthine reversible transport via proton symport, encoded by k141_12_195.
- H+ [extracellular space] + Potassium [extracellular space] → H+ [cytosol] + Potassium [cytosol]. Potassium reversible transport  via proton symport, encoded by k141_16_27 or k141_16_28.
- H+ [extracellular space] + L-Lysine [extracellular space] → H+ [cytosol] + L-Lysine [cytosol]. L lysine reversible transport via proton symport, encoded by k141_10_11.
- L-Lysine [extracellular space] ⇌ L-Lysine [cytosol]. LYStiDF, encoded by k141_10_11 or k141_12_181 or k141_18_520.
- ATP [cytosol] + H2O [cytosol] + Maltotetraose [extracellular space] → ADP [cytosol] + H+ [cytosol] + Maltotetraose [cytosol] + Phosphate [cytosol]. Maltotetraose transport via ABC system (EC 3.6.3), encoded by k141_11_48.
- H+ [extracellular space] + Maltose [extracellular space] → H+ [cytosol] + Maltose [cytosol]. Maltose transport in via proton symport, encoded by k141_7_170.
- H+ [extracellular space] + D-Mannose [extracellular space] → H+ [cytosol] + D-Mannose [cytosol]. D mannose transport in via proton symport, encoded by k141_7_170.
- Nicotinate [extracellular space] ⇌ Nicotinate [cytosol]. Nicotinic acid transport, no gene assigned.
- H+ [extracellular space] + Sodium [cytosol] → H+ [cytosol] + Sodium [extracellular space]. Sodium proton antiporter  HNA is 11, encoded by k141_18_398 or k141_22_3 or k141_7_79.
- Ammonium [extracellular space] ⇌ Ammonium [cytosol]. Ammonia reversible transport, encoded by k141_7_114.
- Octadecenoate (n-C18:1) [extracellular space] ⇌ Octadecenoate (n-C18:1) [cytosol]. Octadecenoate  n C181  transport in via uniport, no gene assigned.
- Ornithine [extracellular space] ⇌ Ornithine [cytosol]. Ornithine transport via diffusion, encoded by k141_12_181 or k141_18_520.
- H+ [extracellular space] + Ornithine [extracellular space] → H+ [cytosol] + Ornithine [cytosol]. Orntithine reversible transport in via proton symport, encoded by k141_10_11.
- H+ [extracellular space] + L-Proline [extracellular space] → H+ [cytosol] + L-Proline [cytosol]. L proline reversible transport via proton symport, encoded by k141_18_425 or k141_7_24 or k141_7_77.
- Sodium [extracellular space] + L-Proline [extracellular space] → Sodium [cytosol] + L-Proline [cytosol]. Na+/Proline-L symporter, encoded by k141_7_24.
- H+ [extracellular space] + Pyruvate [extracellular space] → H+ [cytosol] + Pyruvate [cytosol]. Pyruvate transport in via proton symport, encoded by k141_14_8.
- H+ [extracellular space] + Spermidine [cytosol] → H+ [cytosol] + Spermidine [extracellular space]. Spermidine transport in via proton antiport, no gene assigned.
- H+ [extracellular space] + Sucrose [extracellular space] → H+ [cytosol] + Sucrose [cytosol]. Sucrose transport in via proton symport, encoded by k141_7_170.
- Thymine [extracellular space] ⇌ Thymine [cytosol]. Thymine reversible transport via facilated diffusion, no gene assigned.
- Uracil [extracellular space] ⇌ Uracil [cytosol]. Uracil transport via facilated diffusion, encoded by k141_18_365.
- Urea [extracellular space] ⇌ Urea [cytosol]. Urea transport via facilitate diffusion, encoded by k141_10_122.
- D-Xylose [extracellular space] ⇌ D-Xylose [cytosol]. D xylose reversible transport, encoded by k141_12_97.

Genes: k141_10_11, k141_12_308, k141_7_170, k141_12_162, k141_18_425, k141_7_85, k141_18_520, k141_12_181, k141_18_404, k141_18_406, k141_18_407, k141_18_167, k141_18_375, k141_10_122, k141_7_77, k141_12_195, k141_16_27, k141_16_28, k141_11_48, k141_18_398, k141_22_3, k141_7_79, k141_7_114, k141_7_24, k141_14_8, k141_18_365, k141_12_97

Subsystem: Transport, extracellular